Fatty acid elongation in Bifidobacterium asteroides (strain PRL2011)
Subsystem of Path2Models BMID000000142683, a genome-scale metabolic model of Bifidobacterium asteroides (strain PRL2011). It holds 1 reaction and 4 genes.
The model assigns no subsystems; reactions are grouped by the KEGG pathway of their KEGG reaction, so a group may be only a fragment of its pathway. Arrows are two-way because the pipeline did not curate directions.

1. Palmitoyl-CoA hydrolase (MNXR1988_i), EC 3.1.2.2, 3.1.2.22
   H2O + palmitoyl-CoA <-> H(+) + palmitate + CoA  (intracellular)
   Genes: BAST_1240 or BAST_0715 or BAST_0720 or BAST_0853